ROS detoxification in Staphylococcus aureus M1521
Subsystem of AGORA2 Staphylococcus aureus M1521, a genome-scale metabolic model of Staphylococcus aureus M1521, version 2.01. It holds 3 reactions and 8 genes.

1. Superoxide Dismutase (SPODM), EC 1.15.1.1
   2 H+ + 2 superoxide → Hydrogen peroxide + O2  (cytosol)
   Genes: (UEE_RS16070 or UEE_RS09630) or (UEE_RS16070 or UEE_RS09630)

2. hydrogen peroxide reductase (thioredoxin) (THIORDXi), EC 1.11.1.7
   Hydrogen peroxide + Reduced thioredoxin → 2 H2O + Oxidized thioredoxin  (cytosol)
   Genes: UEE_RS05740 or UEE_RS07320 or UEE_RS14625 or UEE_RS11730 or UEE_RS05710

3. Hydrogen-Peroxide:Hydrogen-Peroxide Oxidoreductase Ec:1.11.1.6 (r0010)
   2 Hydrogen peroxide → 2 H2O + O2  (cytosol)
   Genes: UEE_RS08275